One subsystem of Lactobacillus rhamnosus strain Lr073 (Tjmoutinho/Lactobacillus), a genome-scale metabolic model of Lacticaseibacillus rhamnosus: 9 reactions and 14 genes.
The model file names no subsystems; reactions are grouped by the subsystem or pathway that their identifiers have in BiGG, VMH, KEGG or MetaCyc, so a group may be only a fragment of its pathway.

1. ATP:(R)-mevalonate 5-phosphotransferase, EC 2.7.1.36
   ATP + Mevalonic acid ⇌ ADP + H+ + 5-phosphomevalonate  (cytosol)
   Genes: 47715__SBML_DOT[SBML_DOT__peg_._284

2. ATP:(R)-5-phosphomevalonate phosphotransferase, EC 2.7.4.2
   ATP + H+ + 5-phosphomevalonate ⇌ ADP + 5-diphosphomevalonate  (cytosol)
   Genes: 47715__SBML_DOT[SBML_DOT__peg_._1736 or 47715__SBML_DOT[SBML_DOT__peg_._845

3. ATP:(R)-5-diphosphomevalonate carboxy-lyase (adding ATP; isopentenyl-diphosphate-forming), EC 4.1.1.33
   ATP + 5-diphosphomevalonate → ADP + Phosphate + CO2 + Isopentenyldiphosphate  (cytosol)
   Genes: 47715__SBML_DOT[SBML_DOT__peg_._430 or 47715__SBML_DOT[SBML_DOT__peg_._48

4. trans,trans-Farnesyl-diphosphate:isopentenyl-diphosphate farnesyltranstransferase, EC 2.5.1.29
   Isopentenyldiphosphate + Farnesyldiphosphate → PPi + H+ + Geranylgeranyl diphosphate  (cytosol)
   Genes: (47715__SBML_DOT[SBML_DOT__peg_._1066 or 47715__SBML_DOT[SBML_DOT__peg_._694) or 47715__SBML_DOT[SBML_DOT__peg_._695

5. Isopentenyl-diphosphate delta3-delta2-isomerase, EC 5.3.3.2
   Isopentenyldiphosphate ⇌ DMAPP  (cytosol)
   Genes: 47715__SBML_DOT[SBML_DOT__peg_._2980 or 47715__SBML_DOT[SBML_DOT__peg_._429

6. Dimethylallyl-diphosphate:isopentenyl-diphosphate, EC 2.5.1.1
   Isopentenyldiphosphate + DMAPP → PPi + H+ + Geranyldiphosphate  (cytosol)
   Genes: 47715__SBML_DOT[SBML_DOT__peg_._1761

7. Geranyl-diphosphate:isopentenyl-diphosphate geranyltrans-transferase, EC 2.5.1.10
   Isopentenyldiphosphate + Geranyldiphosphate → PPi + H+ + Farnesyldiphosphate  (cytosol)
   Genes: 47715__SBML_DOT[SBML_DOT__peg_._1761 or 47715__SBML_DOT[SBML_DOT__peg_._1761

8. Undecaprenyl diphosphate synthase, EC 2.5.1.31
   8 Isopentenyldiphosphate + Farnesyldiphosphate ⇌ 8 PPi + 8 H+ + Bactoprenyl diphosphate  (cytosol)
   Genes: 47715__SBML_DOT[SBML_DOT__peg_._2023 or 47715__SBML_DOT[SBML_DOT__peg_._347

9. (R)-Mevalonate:NAD+ oxidoreductase (CoA-acetylating), EC 1.1.1.88
   2 NAD + CoA + Mevalonic acid ⇌ 2 NADH + 2 H+ + HMG-CoA  (cytosol)
   Genes: 47715__SBML_DOT[SBML_DOT__peg_._442

Genes: 47715__SBML_DOT[SBML_DOT__peg_._1066, 47715__SBML_DOT[SBML_DOT__peg_._694, 47715__SBML_DOT[SBML_DOT__peg_._695, 47715__SBML_DOT[SBML_DOT__peg_._2980, 47715__SBML_DOT[SBML_DOT__peg_._429, 47715__SBML_DOT[SBML_DOT__peg_._430, 47715__SBML_DOT[SBML_DOT__peg_._48, 47715__SBML_DOT[SBML_DOT__peg_._284, 47715__SBML_DOT[SBML_DOT__peg_._442, 47715__SBML_DOT[SBML_DOT__peg_._1761, 47715__SBML_DOT[SBML_DOT__peg_._1736, 47715__SBML_DOT[SBML_DOT__peg_._845, 47715__SBML_DOT[SBML_DOT__peg_._2023, 47715__SBML_DOT[SBML_DOT__peg_._347

Subsystem: Terpenoid backbone biosynthesis